Peptidoglycan biosynthesis in Parageobacillus toebii
Subsystem of Parageobacillus_toebii_MAG_01_testmultiplegenomes (TheMEMOLab/SalmonMicrobialGenomeAtlas_SMGA), a genome-scale metabolic model of Parageobacillus toebii. It holds 4 reactions and 5 genes.
The model file names no subsystems; reactions are grouped by the subsystem or pathway that their identifiers have in BiGG, VMH, KEGG or MetaCyc, so a group may be only a fragment of its pathway.

1. undecaprenyl diphosphate phosphohydrolase, EC 3.6.1.27
   H2O + Undecaprenyl diphosphate → 2 H+ + Phosphate + Undecaprenyl phosphate  (cytosol)
   Genes: Parageobacillus_toebii_MAG_01__testmultiplegenomes.RAST.CDS.762 or Parageobacillus_toebii_MAG_01__testmultiplegenomes.RAST.CDS.605 or Parageobacillus_toebii_MAG_01__testmultiplegenomes.RAST.CDS.1988

2. UDP N acetylmuramoyl L alanyl gamma D glutamyl meso 2 6 diaminopimeloyl D alanyl D alanine undecaprenyl phosphate phospho N acetylmuramoyl pentapeptide transferase, EC 2.7.8.13
   UDP-N-acetylmuramoyl-L-alanyl-D-glutamyl-meso-2,6-diaminopimeloyl-D-alanyl-D-alanine + Undecaprenyl phosphate → UMP + Undecaprenyl-diphospho-N-acetylmuramoyl-L-alanyl-D-glutamyl-meso-2,6-diaminopimeloyl-D-alanyl-D-alanine  (cytosol)
   Genes: unknown gene

3. UDP N acetyl D glucosamine undecaprenyl diphospho N acetylmuramoyl L alanyl gamma D glutamyl meso 2 6 diaminopimeloyl D alanyl D alanine 4 beta N acetylglucosaminlytransferase, EC 2.4.1.227
   UDP-N-acetyl-D-glucosamine + Undecaprenyl-diphospho-N-acetylmuramoyl-L-alanyl-D-glutamyl-meso-2,6-diaminopimeloyl-D-alanyl-D-alanine ⇌ UDP + Undecaprenyl-diphospho-N-acetylmuramoyl-(N-acetylglucosamine)-L-ala-D-glu-meso-2,6-diaminopimeloyl-D-ala-D-ala  (cytosol)
   Genes: Parageobacillus_toebii_MAG_01__testmultiplegenomes.RAST.CDS.30 or Parageobacillus_toebii_MAG_01__testmultiplegenomes.RAST.CDS.297

4. UDP N acetyl D glucosamine N acetyl alpha D muramyloyl L Ala gamma D Glu L Lys D Ala D Ala diphosphoundecaprenol 4 beta N acetylglucosaminlytransferase, EC 2.4.1.227
   UDP-N-acetyl-D-glucosamine + Undecaprenyl-diphospho-N-acetylmuramoyl-L-alanyl-gamma-D-glutamyl-L-lysyl-D-alanyl-D-alanine ⇌ UDP + Undecaprenyl-diphospho-N-acetylmuramoyl-(N-acetylglucosamine)-L-alanyl-gamma-D-glutamyl-L-lysyl-D-alanyl-D-alanine  (cytosol)
   Genes: Parageobacillus_toebii_MAG_01__testmultiplegenomes.RAST.CDS.30 or Parageobacillus_toebii_MAG_01__testmultiplegenomes.RAST.CDS.297